# Mycolic acid biosynthesis - Streptococcus pyogenes MGAS6180 (serotype M28)
KEGG pathway spb00074
Organism: Streptococcus pyogenes MGAS6180 (serotype M28) (Prokaryotes > Bacteria > Bacilli > Streptococcus)
Genes are placed on KEGG's reference pathway by orthology. The organism may not use every step.
Class: Metabolism > Lipid metabolism

Mycolic acids are alpha-alkyl, beta-hydroxy long-chain fatty acids, which are essential components of the cell walls of mycobacteria and related bacteria such as Nocardia and Rhodococcus. The structures of mycolic acids are composed of a meromycolic chain and an alpha-branch. Functional groups and carbon chain lengths vary depending on the genus, species and strain levels of bacteria. Corynebacteria also synthesize mycolic acids, called corynomycolic acids, which are shorter and less modified than mycobacterial mycolic acids. In mycobacteria, the biosynthetic pathway starts with de novo synthesis and elongation of fatty acids by FAS I and FAS II, respectively. FAS II products undergo further elongation, desaturation and modification to produce meromycolic acids, while carboxylation of very-long-chain acyl-CoA further elongated by FAS I yields carboxyacyl-CoA (alpha-branch). Mycolic beta-ketoester formed by condensation of the activated meromycolic chain and the carboxylated acyl chain, upon reduction, leads to the mature mycolate, TMM (trehalose monomycolate). Mycolyltransferase (Ag85) then catalyzes the transfer of a mycolate from TMM to the cell wall arabinogalactan and to other TMMs to form mAGP and TDM (trehalose dimycolate), respectively.

## Reactions
Malonyl-CoA + Acyl-carrier protein => Malonyl-[acyl-carrier protein]. Malonyl-CoA + Acyl-carrier protein <=> CoA + Malonyl-[acyl-carrier protein] (R01626, EC 2.3.1.39). Catalysed by [acyl-carrier-protein] S-malonyltransferase: fabD (M28_Spy1480).
Apo-[acyl-carrier protein] => Acyl-carrier protein. CoA + Apo-[acyl-carrier protein] <=> Adenosine 3',5'-bisphosphate + Acyl-carrier protein (R01625, EC 2.7.8.7). Catalysed by holo-[acyl-carrier protein] synthase: alr (M28_Spy1523).

## Other genes on the map
acpP.1 (M28_Spy0021): acyl carrier protein [K02078]
acpP.2 (M28_Spy1482): acyl carrier protein [K02078]
